Biosynthesis of nucleotide sugars - Sphaerochaeta associata
KEGG pathway sass01250
Organism: Sphaerochaeta associata (Prokaryotes > Bacteria > Spirochaetota > Sphaerochaeta)
Projected from a reference pathway through KEGG orthologs, so not all of it need apply to this organism.
Class: Pathway map

UDP-L-FucNAc biosynthesis, UDP-GlcNAc => UDP-L-FucNAc (module M00923, complete in this genome)
1. UDP-N-acetyl-alpha-D-glucosamine => UDP-2-acetamido-2,6-dideoxy-beta-L-arabino-hexos-4-ulose. UDP-N-acetyl-alpha-D-glucosamine <=> UDP-2-acetamido-2,6-dideoxy-beta-L-arabino-hexos-4-ulose + H2O (R09697, EC 4.2.1.115). Catalysed by UDP-N-acetylglucosamine 4,6-dehydratase: MUG09_01990.
2. UDP-2-acetamido-2,6-dideoxy-beta-L-arabino-hexos-4-ulose <=> UDP-2-acetamido-2,6-dideoxy-beta-L-lyxo-4-hexulose (R12553, EC 1.1.1.367). Catalysed by UDP-2-acetamido-2,6-beta-L-arabino-hexul-4-ose reductase: MUG09_01995.
3. UDP-2-acetamido-2,6-dideoxy-beta-L-lyxo-4-hexulose => UDP-2-acetamido-2,6-dideoxy-beta-L-talose. UDP-2-acetamido-2,6-dideoxy-beta-L-lyxo-4-hexulose + NADPH + H+ <=> UDP-2-acetamido-2,6-dideoxy-beta-L-talose + NADP+ (R12552, EC 1.1.1.367). Catalysed by UDP-2-acetamido-2,6-beta-L-arabino-hexul-4-ose reductase: MUG09_01995.
4. UDP-2-acetamido-2,6-dideoxy-beta-L-talose <=> UDP-N-acetyl-beta-L-fucosamine (R10676, EC 5.1.3.28). Catalysed by UDP-N-acetyl-L-fucosamine synthase: wecB (MUG09_02000).

UDP-Gal biosynthesis, Gal => UDP-Gal (module M00554, complete in this genome)
1. alpha-D-Galactose => alpha-D-Galactose 1-phosphate. ATP + alpha-D-Galactose <=> ADP + alpha-D-Galactose 1-phosphate (R01092, EC 2.7.1.6). Catalysed by galactokinase: MUG09_01590, MUG09_09530, MUG09_14965.
2. alpha-D-Galactose 1-phosphate => UDP-alpha-D-galactose. UDP-glucose + alpha-D-Galactose 1-phosphate <=> D-Glucose 1-phosphate + UDP-alpha-D-galactose (R00955, EC 2.7.7.12). Catalysed by UDPglucose--hexose-1-phosphate uridylyltransferase: MUG09_09525.

UDP-GlcA/GalA biosynthesis, UDP-Glc => UDP-GlcA => UDP-GalA (module M00999, complete in this genome)
1. UDP-glucose => UDP-glucuronate. UDP-glucose + H2O + 2 NAD+ <=> UDP-glucuronate + 2 NADH + 2 H+ (R00286, EC 1.1.1.22). Catalysed by UDPglucose 6-dehydrogenase: MUG09_02285.
2. UDP-glucuronate <=> UDP-D-galacturonate (R01385, EC 5.1.3.6). Catalysed by UDP-glucuronate 4-epimerase: MUG09_10010.

UDP-MurNAc biosynthesis, Fru-6P => UDP-MurNAc (module M00995, partly present)
1. D-Fructose 6-phosphate => D-Glucosamine 6-phosphate. L-Glutamine + D-Fructose 6-phosphate <=> L-Glutamate + D-Glucosamine 6-phosphate (R00768, EC 2.6.1.16). Catalysed by glutamine---fructose-6-phosphate transaminase (isomerizing): glmS (MUG09_07640).
2. D-Glucosamine 6-phosphate => alpha-D-Glucosamine 1-phosphate. Reaction R02060. No gene is listed for this step.
3. alpha-D-Glucosamine 1-phosphate => N-Acetyl-alpha-D-glucosamine 1-phosphate. Reaction R05332. No gene is listed for this step.
4. N-Acetyl-alpha-D-glucosamine 1-phosphate => UDP-N-acetyl-alpha-D-glucosamine. Reaction R00416. No gene is listed for this step.
5. UDP-N-acetyl-alpha-D-glucosamine => UDP-N-acetyl-3-(1-carboxyvinyl)-D-glucosamine. Phosphoenolpyruvate + UDP-N-acetyl-alpha-D-glucosamine <=> UDP-N-acetyl-3-(1-carboxyvinyl)-D-glucosamine + Orthophosphate (R00660, EC 2.5.1.7). Catalysed by UDP-N-acetylglucosamine 1-carboxyvinyltransferase: murA (MUG09_00075).
6. UDP-N-acetyl-3-(1-carboxyvinyl)-D-glucosamine => UDP-N-acetylmuramate. UDP-N-acetylmuramate + NAD+ <=> UDP-N-acetyl-3-(1-carboxyvinyl)-D-glucosamine + NADH + H+ (R03191, EC 1.3.1.98). Catalysed by UDP-N-acetylmuramate dehydrogenase: murB (MUG09_09340). Alternatively: UDP-N-acetylmuramate + NADP+ <=> UDP-N-acetyl-3-(1-carboxyvinyl)-D-glucosamine + NADPH + H+ (R03192, EC 1.3.1.98). Catalysed by UDP-N-acetylmuramate dehydrogenase: murB.

UDP-Glc biosynthesis, Glc => UDP-Glc (module M00549, partly present)
1. alpha-D-Glucose => alpha-D-Glucose 6-phosphate. ATP + alpha-D-Glucose <=> ADP + alpha-D-Glucose 6-phosphate (R01786, EC 2.7.1.1). Catalysed by hexokinase: MUG09_11500.
2. alpha-D-Glucose 6-phosphate => D-Glucose 1-phosphate. D-Glucose 1-phosphate <=> alpha-D-Glucose 6-phosphate (R00959, EC 5.4.2.2). Catalysed by phosphoglucomutase: MUG09_10680, MUG09_11490.
3. D-Glucose 1-phosphate => UDP-glucose. Reaction R00289. No gene is listed for this step.

dTDP-L-Rha biosynthesis, Glc-1P => dTDP-L-Rha (module M00793, partly present)
1. D-Glucose 1-phosphate => dTDP-glucose. dTTP + D-Glucose 1-phosphate <=> Diphosphate + dTDP-glucose (R02328, EC 2.7.7.24). Catalysed by glucose-1-phosphate thymidylyltransferase: rfbA (MUG09_01510), MUG09_01585, rfbA (MUG09_02005).
2. dTDP-glucose => dTDP-4-oxo-6-deoxy-D-glucose. dTDP-glucose <=> dTDP-4-oxo-6-deoxy-D-glucose + H2O (R06513, EC 4.2.1.46). Catalysed by dTDP-glucose 4,6-dehydratase: rfbB (MUG09_01515), rfbB (MUG09_02010).
3. dTDP-4-oxo-6-deoxy-D-glucose => dTDP-4-dehydro-beta-L-rhamnose. Reaction R06514. No gene is listed for this step.
4. dTDP-4-dehydro-beta-L-rhamnose => dTDP-L-rhamnose. Reaction R02777. No gene is listed for this step.

GDP-Man biosynthesis, Man => GDP-Man (module M01015, partly present)
1. D-Mannose => D-Mannose 6-phosphate. ATP + D-Mannose <=> ADP + D-Mannose 6-phosphate (R01326, EC 2.7.1.1). Catalysed by hexokinase: MUG09_11500.
2. D-Mannose 6-phosphate <=> D-Mannose 1-phosphate (R01818, EC 5.4.2.8). Catalysed by phosphomannomutase: MUG09_01935, MUG09_05845, MUG09_07375, MUG09_10330.
3. D-Mannose 1-phosphate => GDP-mannose. Reaction R00885. No gene is listed for this step.

Further reactions
  UDP-N-acetyl-alpha-D-glucosamine => UDP-N-acetyl-2-amino-2-deoxy-D-glucuronate. UDP-N-acetyl-alpha-D-glucosamine + 2 NAD+ + H2O <=> UDP-N-acetyl-2-amino-2-deoxy-D-glucuronate + 2 NADH + 2 H+ (R00421, EC 1.1.1.136). Catalysed by UDP-N-acetyl-D-glucosamine dehydrogenase: MUG09_01415, MUG09_02070.
  D-Fructose 6-phosphate <=> D-Mannose 6-phosphate. D-Mannose 6-phosphate <=> D-Fructose 6-phosphate (R00772, EC 5.3.1.8). Catalysed by mannose-6-phosphate isomerase: manA (MUG09_04980).
  1,6-Anhydro-N-acetyl-beta-muramate => N-Acetylmuramic acid 6-phosphate. ATP + 1,6-Anhydro-N-acetyl-beta-muramate + H2O <=> ADP + N-Acetylmuramic acid 6-phosphate (R12755, EC 2.7.1.170). Catalysed by anhydro-N-acetylmuramic acid kinase: MUG09_05710.
  UDP-2-acetamido-4-dehydro-2,6-dideoxyglucose => UDP-2-acetamido-4-amino-2,4,6-trideoxy-D-galactose. UDP-2-acetamido-4-dehydro-2,6-dideoxyglucose + L-Glutamate <=> UDP-2-acetamido-4-amino-2,4,6-trideoxy-D-galactose + 2-Oxoglutarate (R13442, EC 2.6.1.-). Catalysed by UDP-4-amino-4,6-dideoxy-N-acetyl-beta-L-altrosamine / UDP-2-acetamido-4-dehydro-2,6-dideoxyglucose transaminase: MUG09_01400.
  UDP-glucose <=> UDP-alpha-D-galactose (R00291, EC 5.1.3.2). Catalysed by UDP-glucose 4-epimerase: galE (MUG09_10335).
  D-Glucose 1-phosphate => ADP-glucose. ATP + D-Glucose 1-phosphate <=> Diphosphate + ADP-glucose (R00948, EC 2.7.7.27). Catalysed by glucose-1-phosphate adenylyltransferase: MUG09_10200.
  alpha-D-Glucose 6-phosphate <=> D-Fructose 6-phosphate (R13199, EC 5.3.1.9). Catalysed by glucose-6-phosphate isomerase: MUG09_15535.
  D-Fructose => D-Fructose 6-phosphate. ATP + D-Fructose <=> ADP + D-Fructose 6-phosphate (R00760, EC 2.7.1.1, 2.7.1.4). Catalysed by hexokinase: MUG09_11500; fructokinase: MUG09_10285.
  D-Glucosamine => D-Glucosamine 6-phosphate. ATP + D-Glucosamine <=> ADP + D-Glucosamine 6-phosphate (R01961, EC 2.7.1.1). Catalysed by hexokinase: MUG09_11500.

Modules complete in this genome
  UDP-Gal biosynthesis, Gal => UDP-Gal (M00554)
  UDP-L-FucNAc biosynthesis, UDP-GlcNAc => UDP-L-FucNAc (M00923)
  UDP-GlcA/GalA biosynthesis, UDP-Glc => UDP-GlcA => UDP-GalA (M00999)
